Folate biosynthesis in Gemella bergeri ATCC 700627
Subsystem of 1321820.5 (emmamglass/ProbioticsAndWomensHealth), a genome-scale metabolic model of Gemella bergeri ATCC 700627. It holds 10 reactions and 7 genes.
The model file names no subsystems; reactions are grouped by the subsystem or pathway that their identifiers have in BiGG, VMH, KEGG or MetaCyc, so a group may be only a fragment of its pathway.
Identifiers like got:AXE85_04015 are KEGG genes, often of other species, which seem to stand in for this genome's matching genes.

reaction | equation | compartment | EC | gene rule | PMID
rxn00302_c: Gtp 8,9-Hydrolase | GTP + H2O → Formamidopyrimidine nucleoside triphosphate + H+ | cytosol | 3.5.4.16 | got:AXE85_04015 or got:AXE85_03960 | -
rxn03419_c: Formamidopyrimidine Nucleoside Triphosphate Amidohydrolase | H2O + Formamidopyrimidine nucleoside triphosphate ⇌ Formate + 2,5-Diaminopyrimidine nucleoside triphosphate + H+ | cytosol | 3.5.4.16 | got:AXE85_04015 or got:AXE85_03960 | -
rxn03421_c: 2,5-Diaminopyrimidine Nucleoside Triphosphate Mutase | 2,5-Diaminopyrimidine nucleoside triphosphate ⇌ 2,5-Diamino-6-(5'-triphosphoryl-3',4'-trihydroxy-2'-oxopentyl)- amino-4-oxopyrimidine | cytosol | 3.5.4.16 | got:AXE85_04015 or got:AXE85_03960 | -
rxn03174_c: 2-Amino-4-Hydroxy-6-(Erythro-1,2,3-Trihydroxypropyl) Dihydropteridine Triphosphate Hydrolase | 2,5-Diamino-6-(5'-triphosphoryl-3',4'-trihydroxy-2'-oxopentyl)- amino-4-oxopyrimidine → H2O + 7,8-Dihydroneopterin 3'-triphosphate | cytosol | 3.5.4.16 | got:AXE85_04015 or got:AXE85_03960 | -
rxn03167_c: 2-Amino-4-Hydroxy-6-(Erythro-1,2,3-Trihydroxypropyl) Dihydropteridine Triphosphate Phosphohydrolase (Alkaline Optimum) | 3 H2O + 7,8-Dihydroneopterin 3'-triphosphate → Dihydroneopterin + 3 Phosphate + 2 H+ | cytosol | 3.1.3.1 | llm:llmg_1854 | -
rxn30368_c: Dihydroneopterin Aldolase | Dihydroneopterin ⇌ Glycolaldehyde + 6-hydroxymethyl dihydropterin | cytosol | 4.1.2.25 | got:AXE85_06600 | -
rxn30369_c: 2-Amino-4-hydroxy-6-hydroxymethyl-7,8-dihydropteridine:4- | 6-hydroxymethyl dihydropterin + ABEE ⇌ H2O + Dihydropteroate | cytosol | 2.5.1.15 | got:AXE85_08045 | -
rxn19488_c: 7,8-dihydrofolate synthetase | Dihydropteroate + ATP + L-Glutamate → Dihydrofolate + ADP + Phosphate + H+ | cytosol | 6.3.2.12, 6.3.2.17 | got:AXE85_08050 | -
rxn30396_c: 2-amino-4-hydroxy-6-hydroxymethyldihydropteridine diphosphokinase | ATP + 6-hydroxymethyl dihydropterin ⇌ AMP + 2 H+ + 2-Amino-4-hydroxy-6-hydroxymethyl-7-8-dihydropteridinediphosphate | cytosol | 2.7.6.3 | geq:CG018_00210 | -
rxn30380_c: (2-amino-4-hydroxy-7,8-dihydropteridin-6-yl)methyl-diphosphate:4-aminobenzoate 2-amino-4-hydroxydihydropteridine-6-methenyltransferase | ABEE + 2-Amino-4-hydroxy-6-hydroxymethyl-7-8-dihydropteridinediphosphate → PPi + Dihydropteroate | cytosol | 2.5.1.15 | got:AXE85_08045 | -